141 (SBRG/bigg_models): Threonine and Lysine Metabolism
Organism: an organism or community that the file does not name
19 reactions and 19 genes.

1. Aspartate kinase (ASPK), EC 2.7.2.4
   ATP + L-Aspartate ⇌ 4-Phospho-L-aspartate + ADP  (cytosol)
   Genes: ECOK1_0002 or ECOK1_4408 or ECOK1_4509

2. Aspartate-semialdehyde dehydrogenase (ASAD), EC 1.2.1.11
   NADP+ + Phosphate + L-Aspartate 4-semialdehyde ⇌ NADPH + 4-Phospho-L-aspartate + H+  (cytosol)
   Genes: ECOK1_3858

3. L-allo-threonine dehydrogenase (ATHRDHr), EC 1.1.1.381
   L-Allo-threonine + NADP+ ⇌ NADPH + L-2-Amino-3-oxobutanoate + H+  (cytosol)
   Genes: ECOK1_1692

4. L-2-amino-3-oxobutanoate decarboxylation (spontaneous) (AOBUTDs), EC 1.1.1.381
   H+ + L-2-Amino-3-oxobutanoate → CO2 + Aminoacetone  (cytosol)
   Genes: none (spontaneous)

5. Aminopropanol dehydrogenase reversible (APPLDHr), EC 1.1.1.75, 2.3.1.37
   Aminoacetone + H+ + NADH ⇌ NAD+ + 1-Aminopropan-2-ol  (cytosol)
   Genes: ECOK1_4418

6. Homoserine dehydrogenase (NADPH) (HSDy), EC 1.1.1.3
   NADP+ + L-Homoserine ⇌ L-Aspartate 4-semialdehyde + NADPH + H+  (cytosol)
   Genes: ECOK1_4408 or ECOK1_0002

7. Dihydrodipicolinate synthase (DHDPS)
   L-Aspartate 4-semialdehyde + Pyruvate → 2 H2O + 2,3-Dihydrodipicolinate + H+  (cytosol)
   Genes: ECOK1_2786

8. Dihydrodipicolinate reductase (NADPH) (DHDPRy), EC 1.3.1.26
   NADPH + 2,3-Dihydrodipicolinate + H+ → 2,3,4,5-Tetrahydrodipicolinate + NADP+  (cytosol)
   Genes: ECOK1_0028

9. Tetrahydrodipicolinate succinylase (THDPS), EC 2.3.1.117
   2,3,4,5-Tetrahydrodipicolinate + H2O + Succinyl-CoA → CoA + N-Succinyl-2-L-amino-6-oxoheptanedioate  (cytosol)
   Genes: ECOK1_0167

10. Succinyldiaminopimelate transaminase (SDPTA), EC 2.6.1.17
   N-Succinyl-LL-2,6-diaminoheptanedioate + 2-Oxoglutarate ⇌ L-Glutamate + N-Succinyl-2-L-amino-6-oxoheptanedioate  (cytosol)
   Genes: ECOK1_3779

11. Homoserine kinase (HSK), EC 2.7.1.39
   L-Homoserine + ATP → O-Phospho-L-homoserine + ADP + H+  (cytosol)
   Genes: ECOK1_0003

12. Threonine synthase (THRS), EC 4.2.3.1
   H2O + O-Phospho-L-homoserine → L-Threonine + Phosphate  (cytosol)
   Genes: ECOK1_0004

13. THRAi
   L-Threonine → Acetaldehyde + Glycine  (cytosol)
   Genes: ECOK1_2895 or ECOK1_0872

14. Phospho-L-threonine phosphatase (periplasmic) (PTHRpp), EC 3.1.3
   L-Threonine O-3-phosphate + H2O → Phosphate + L-Threonine  (periplasm)
   Genes: ECOK1_4556

15. Succinyl-diaminopimelate desuccinylase (SDPDS), EC 3.5.1.18
   H2O + N-Succinyl-LL-2,6-diaminoheptanedioate → LL-2,6-Diaminoheptanedioate + Succinate  (cytosol)
   Genes: ECOK1_2779

16. Diaminopimelate epimerase (DAPE), EC 5.1.1.7
   LL-2,6-Diaminoheptanedioate ⇌ meso-2,6-Diaminoheptanedioate  (cytosol)
   Genes: ECOK1_4258

17. Diaminopimelate decarboxylase (DAPDC), EC 4.1.1.20
   meso-2,6-Diaminoheptanedioate + H+ → CO2 + L-Lysine  (cytosol)
   Genes: ECOK1_3242

18. Lysine decarboxylase (LYSDC), EC 4.1.1.18
   H+ + L-Lysine → CO2 + 1,5-Diaminopentane  (cytosol)
   Genes: ECOK1_4643

19. THRA2i
   L-Allo-threonine → Acetaldehyde + Glycine  (cytosol)
   Genes: ECOK1_2895 or ECOK1_0872